akk_GCF_018847135.1 (Zhangjyfree/fast-mic-manuscript): methylerythritol phosphate pathway I
Organism: an organism or community that the file does not name
14 reactions and 5 genes.

1. CTP: 2-C-Methyl-D-erythritol 4-phosphate cytidylyltransferase (rxn03907_c0), EC 2.7.7.60
   CTP + 2-C-methyl-D-erythritol4-phosphate <-> PPi + 4--cytidine5-diphospho-2-C-methyl-D-erythritol  (cytosol)

2. ATP:4-(Cytidine 5'-diphospho)-2-C-methyl-D-erythritol 2-phosphotransferase (rxn03908_c0), EC 2.7.1.148
   ATP + 4--cytidine5-diphospho-2-C-methyl-D-erythritol -> H+ + ADP + 2-phospho-4--cytidine5-diphospho-2-C-methyl-D-erythritol  (cytosol)

3. 2-Phospho-4-(cytidine 5'-diphospho)-2-C-methyl-D-erythritol CMP-lyase (cyclizing) (rxn03910_c0), EC 4.6.1.12
   2-phospho-4--cytidine5-diphospho-2-C-methyl-D-erythritol -> CMP + 2-C-methyl-D-erythritol2-4-cyclodiphosphate  (cytosol)
   Genes: NZ_CP072025_1_1386

4. 2C-methyl-D-erythritol 2,4 cyclodiphosphate dehydratase (rxn05293_c0), EC 1.17.7.3
   H+ + NADH + 2-C-methyl-D-erythritol2-4-cyclodiphosphate -> H2O + NAD + 1-Hydroxy-2-methyl-2-butenyl 4-diphosphate  (cytosol)
   Genes: NZ_CP072025_1_1470

5. isopentenyl-diphosphate:NAD(P)+ oxidoreductase (rxn04113_c0), EC 1.17.7.4
   H+ + NADPH + 1-Hydroxy-2-methyl-2-butenyl 4-diphosphate -> H2O + NADP + Isopentenyldiphosphate  (cytosol)
   Genes: NZ_CP072025_1_1826

6. Isopentenyl-diphosphate delta3-delta2-isomerase (rxn00830_c0), EC 5.3.3.2
   Isopentenyldiphosphate <-> DMAPP  (cytosol)

7. 1-hydroxy-2-methyl-2-(E)-butenyl 4-diphosphate reductase (dmpp) (rxn08352_c0), EC 1.17.7.4
   H2O + NAD + DMAPP -> H+ + NADH + 1-Hydroxy-2-methyl-2-butenyl 4-diphosphate  (cytosol)
   Genes: NZ_CP072025_1_1826

8. dimethyallyl diphosphate:NADP+ oxidoreductase (rxn04996_c0), EC 1.17.7.4
   H+ + NADPH + 1-Hydroxy-2-methyl-2-butenyl 4-diphosphate -> H2O + NADP + DMAPP  (cytosol)
   Genes: NZ_CP072025_1_1826

9. isopentenyl-diphosphate:NAD+ oxidoreductase (rxn08756_c0), EC 1.17.7.4
   H+ + NADH + 1-Hydroxy-2-methyl-2-butenyl 4-diphosphate -> H2O + NAD + Isopentenyldiphosphate  (cytosol)
   Genes: NZ_CP072025_1_1826

10. (E)-4-hydroxy-3-methylbut-2-enyl-diphosphate synthase (rxn26477_c0), EC 1.17.7.3
   2 H+ + 2-C-methyl-D-erythritol2-4-cyclodiphosphate + 2 Reducedferredoxin -> H2O + 1-Hydroxy-2-methyl-2-butenyl 4-diphosphate + 2 Oxidizedferredoxin  (cytosol)
   Genes: NZ_CP072025_1_1470

11. 1-Deoxy-D-xylulose-5-phosphate pyruvate-lyase (carboxylating) (rxn03909_c0), EC 2.2.1.7
   H+ + Pyruvate + Glyceraldehyde3-phosphate -> CO2 + 1-deoxy-D-xylulose5-phosphate  (cytosol)
   Genes: NZ_CP072025_1_356

12. 1-Deoxy-D-xylulose-5-phosphate isomeroreductase (rxn03958_c0), EC 1.1.1.267
   NADP + 2-C-methyl-D-erythritol4-phosphate <-> H+ + NADPH + 1-deoxy-D-xylulose5-phosphate  (cytosol)
   Genes: NZ_CP072025_1_1995

13. dTDP-4-amino-4,6-dideoxy-D-glucose acetyltransferase (rxn11409_c0), EC 4.6.1.12
   Acetyl-CoA + dTDP-4-amino-4,6-dideoxy-D-galactose -> H+ + CoA + dTDP-4-acetamido-4,6-dideoxy-D-galactose  (cytosol)
   Genes: NZ_CP072025_1_1386

14. Isopentenyl phosphate isomerase (rxn13773_c0), EC 5.3.3.2
   Isopentenyl phosphate <-> DMAP  (cytosol)